ST32125_grampos_2022gapclosed (jeremymchacon/comets_protocols): Glycerolipid metabolism
Organism: an organism or community that the file does not name
3 reactions and 7 genes.
The model file names no subsystems; reactions are grouped by the subsystem or pathway that their identifiers have in BiGG, VMH, KEGG or MetaCyc, so a group may be only a fragment of its pathway.

reaction | equation | compartment | EC | gene rule | PMID
ALCD19y: Alcohol dehydrogenase  glycerol  NADP | D-Glyceraldehyde + H+ + Nicotinamide adenine dinucleotide phosphate - reduced => Glycerol + Nicotinamide adenine dinucleotide phosphate | cytosol | 1.1.1.72 | G_ST2767723712 or ST2767727403 | -
DHAK: Dihydroxyacetone kinase | ATP + Dihydroxyacetone => ADP + Dihydroxyacetone phosphate + H+ | cytosol | 2.7.1.29 | ST2767729759 | -
GLYALDDr: D-Glyceraldehyde dehydrogenase | D-Glyceraldehyde + H2O + Nicotinamide adenine dinucleotide => (R)-Glycerate + 2 H+ + Nicotinamide adenine dinucleotide - reduced | cytosol | 1.2.1.3 | G_ST2767726214 or ST2767726770 or ST2767730178 or ST2767730810 | -